A KEGG organism pathway
Organism: Microbacterium sp. J1-1 (Prokaryotes > Bacteria > Actinomycetota > Microbacterium)
Genes are placed on KEGG's reference pathway by orthology. The organism may not use every step.
Only part of this genome's gene assignments is listed here.

Reaction sequence 1 (genes listed for only part of it)
Step 1: L-Aspartate => 4-Phospho-L-aspartate. ATP + L-Aspartate <=> ADP + 4-Phospho-L-aspartate (R00480, EC 2.7.2.4). Catalysed by aspartate kinase: LRQ07_13185.
Step 2: 4-Phospho-L-aspartate => L-Aspartate 4-semialdehyde. Reaction R02291.
Step 3: L-Aspartate 4-semialdehyde => (2S,4S)-4-Hydroxy-2,3,4,5-tetrahydrodipicolinate. Reaction R10147.
Step 4: (2S,4S)-4-Hydroxy-2,3,4,5-tetrahydrodipicolinate => 2,3,4,5-Tetrahydrodipicolinate. 2,3,4,5-Tetrahydrodipicolinate + NAD+ + H2O <=> (2S,4S)-4-Hydroxy-2,3,4,5-tetrahydrodipicolinate + NADH + H+ (R04198, EC 1.17.1.8). Catalysed by 4-hydroxy-tetrahydrodipicolinate reductase: dapB (LRQ07_07500). Alternatively: 2,3,4,5-Tetrahydrodipicolinate + NADP+ + H2O <=> (2S,4S)-4-Hydroxy-2,3,4,5-tetrahydrodipicolinate + NADPH + H+ (R04199, EC 1.17.1.8). Catalysed by 4-hydroxy-tetrahydrodipicolinate reductase: dapB.
Step 5: 2,3,4,5-Tetrahydrodipicolinate => N-Succinyl-2-L-amino-6-oxoheptanedioate. Succinyl-CoA + 2,3,4,5-Tetrahydrodipicolinate + H2O <=> CoA + N-Succinyl-2-L-amino-6-oxoheptanedioate (R04365, EC 2.3.1.117). Catalysed by 2,3,4,5-tetrahydropyridine-2,6-dicarboxylate N-succinyltransferase: dapD (LRQ07_06135).
Step 6: N-Succinyl-2-L-amino-6-oxoheptanedioate => N-Succinyl-LL-2,6-diaminoheptanedioate. Reaction R04475.
Step 7: N-Succinyl-LL-2,6-diaminoheptanedioate => LL-2,6-Diaminoheptanedioate. N-Succinyl-LL-2,6-diaminoheptanedioate + H2O <=> Succinate + LL-2,6-Diaminoheptanedioate (R02734, EC 3.5.1.18). Catalysed by succinyl-diaminopimelate desuccinylase: dapE (LRQ07_06140).
Step 8: LL-2,6-Diaminoheptanedioate <=> meso-2,6-Diaminoheptanedioate (R02735, EC 5.1.1.7). Catalysed by diaminopimelate epimerase: dapF (LRQ07_07610).
Step 9: meso-2,6-Diaminoheptanedioate => L-Lysine. Reaction R00451.

Reaction sequence 2 (genes listed for only part of it)
Step 1: L-Threonine => 2-Oxobutanoate. L-Threonine <=> 2-Oxobutanoate + Ammonia (R00996, EC 4.3.1.19). Catalysed by threonine dehydratase: ilvA (LRQ07_05775).
Step 2: 2-Oxobutanoate => (S)-2-Aceto-2-hydroxybutanoate. Pyruvate + 2-Oxobutanoate <=> (S)-2-Aceto-2-hydroxybutanoate + CO2 (R08648, EC 2.2.1.6). Catalysed by acetolactate synthase I/III small subunit: ilvN (LRQ07_07735).
Step 3: (S)-2-Aceto-2-hydroxybutanoate <=> (R)-3-Hydroxy-3-methyl-2-oxopentanoate (R05069, EC 1.1.1.86). Catalysed by ketol-acid reductoisomerase: ilvC (LRQ07_07740).
Step 4: (R)-3-Hydroxy-3-methyl-2-oxopentanoate => (R)-2,3-Dihydroxy-3-methylpentanoate. (R)-2,3-Dihydroxy-3-methylpentanoate + NADP+ <=> (R)-3-Hydroxy-3-methyl-2-oxopentanoate + NADPH + H+ (R05068, EC 1.1.1.86). Catalysed by ketol-acid reductoisomerase: ilvC.
Step 5: (R)-2,3-Dihydroxy-3-methylpentanoate => (S)-3-Methyl-2-oxopentanoic acid. Reaction R05070.
Step 6: (S)-3-Methyl-2-oxopentanoic acid <=> L-Isoleucine. Reaction R02199.

Reaction sequence 3
Step 1: Carbamoyl phosphate + L-Ornithine => L-Citrulline. Carbamoyl phosphate + L-Ornithine <=> Orthophosphate + L-Citrulline (R01398, EC 2.1.3.3). Catalysed by ornithine carbamoyltransferase: argF (LRQ07_11515).
Step 2: L-Citrulline + L-Aspartate => N-(L-Arginino)succinate. ATP + L-Citrulline + L-Aspartate <=> AMP + Diphosphate + N-(L-Arginino)succinate (R01954, EC 6.3.4.5). Catalysed by argininosuccinate synthase: argG (LRQ07_00365).
Step 3: N-(L-Arginino)succinate => L-Arginine + Fumarate. N-(L-Arginino)succinate <=> Fumarate + L-Arginine (R01086, EC 4.3.2.1). Catalysed by argininosuccinate lyase: argH (LRQ07_11510).

Reaction sequence 4 (genes listed for only part of it)
Step 1: L-Aspartate => 4-Phospho-L-aspartate. Reaction R00480 (LRQ07_13185), as in step 1 of reaction sequence 1.
Step 2: 4-Phospho-L-aspartate => L-Aspartate 4-semialdehyde. Reaction R02291.
Step 3: L-Aspartate 4-semialdehyde => L-Homoserine. Reaction R01773 or R01775.
Step 4: L-Homoserine => O-Phospho-L-homoserine. ATP + L-Homoserine <=> ADP + O-Phospho-L-homoserine (R01771, EC 2.7.1.39). Catalysed by homoserine kinase: thrB (LRQ07_07065).
Step 5: O-Phospho-L-homoserine => L-Threonine. O-Phospho-L-homoserine + H2O <=> L-Threonine + Orthophosphate (R01466, EC 4.2.3.1). Catalysed by threonine synthase: thrC (LRQ07_03450).

Reaction sequence 5 (genes listed for only part of it)
Step 1: 3-Phospho-D-glycerate <=> 3-Phosphonooxypyruvate. Reaction R01513.
Step 2: 3-Phosphonooxypyruvate <=> O-Phospho-L-serine. O-Phospho-L-serine + 2-Oxoglutarate <=> 3-Phosphonooxypyruvate + L-Glutamate (R04173, EC 2.6.1.52). Catalysed by phosphoserine aminotransferase: serC (LRQ07_12715).
Step 3: O-Phospho-L-serine => L-Serine. O-Phospho-L-serine + H2O <=> L-Serine + Orthophosphate (R00582, EC 3.1.3.3). Catalysed by phosphoserine phosphatase: serB (LRQ07_09560).

Reaction sequence 6 (genes listed for only part of it)
Step 1: L-Glutamate => L-Glutamyl 5-phosphate. ATP + L-Glutamate <=> ADP + L-Glutamyl 5-phosphate (R00239, EC 2.7.2.11). Catalysed by glutamate 5-kinase: proB (LRQ07_10095).
Step 2: L-Glutamyl 5-phosphate => L-Glutamate 5-semialdehyde. Reaction R03313.
Step 3: L-Glutamate 5-semialdehyde => (S)-1-Pyrroline-5-carboxylate. L-Glutamate 5-semialdehyde <=> (S)-1-Pyrroline-5-carboxylate + H2O (R03314). Non-enzymatic.
Step 4: (S)-1-Pyrroline-5-carboxylate => L-Proline. L-Proline + NADP+ <=> (S)-1-Pyrroline-5-carboxylate + NADPH + H+ (R01251, EC 1.5.1.2). Catalysed by pyrroline-5-carboxylate reductase: proC (LRQ07_03615).

Further reactions
* Pyruvate => (S)-2-Acetolactate. (S)-2-Acetolactate + CO2 <=> 2 Pyruvate (R00226, EC 2.2.1.6). Catalysed by acetolactate synthase I/III small subunit: ilvN.
* (S)-2-Acetolactate <=> 3-Hydroxy-3-methyl-2-oxobutanoic acid (R05071, EC 1.1.1.86). Catalysed by ketol-acid reductoisomerase: ilvC.
* 3-Hydroxy-3-methyl-2-oxobutanoic acid => (R)-2,3-Dihydroxy-3-methylbutanoate. (R)-2,3-Dihydroxy-3-methylbutanoate + NADP+ <=> 3-Hydroxy-3-methyl-2-oxobutanoic acid + NADPH + H+ (R04440, EC 1.1.1.86). Catalysed by ketol-acid reductoisomerase: ilvC.
* L-Homocysteine => L-Methionine. 5-Methyltetrahydropteroyltri-L-glutamate + L-Homocysteine <=> Tetrahydropteroyltri-L-glutamate + L-Methionine (R04405, EC 2.1.1.14). Catalysed by 5-methyltetrahydropteroyltriglutamate--homocysteine methyltransferase: metE (LRQ07_11660).
* N-Acetyl-L-glutamate => N-Acetyl-L-glutamate 5-phosphate. ATP + N-Acetyl-L-glutamate <=> ADP + N-Acetyl-L-glutamate 5-phosphate (R02649, EC 2.7.2.8). Catalysed by acetylglutamate kinase: argB (LRQ07_11525).
* N-Acetyl-L-glutamate 5-phosphate => N-Acetyl-L-glutamate 5-semialdehyde. N-Acetyl-L-glutamate 5-semialdehyde + Orthophosphate + NADP+ <=> N-Acetyl-L-glutamate 5-phosphate + NADPH + H+ (R03443, EC 1.2.1.38). Catalysed by N-acetyl-gamma-glutamyl-phosphate reductase: argC (LRQ07_11535).
* 2-Dehydro-3-deoxy-D-arabino-heptonate 7-phosphate => 3-Dehydroquinate. 2-Dehydro-3-deoxy-D-arabino-heptonate 7-phosphate <=> 3-Dehydroquinate + Orthophosphate (R03083, EC 4.2.3.4). Catalysed by 3-dehydroquinate synthase: aroB (LRQ07_08930).
* Shikimate 3-phosphate => 5-O-(1-Carboxyvinyl)-3-phosphoshikimate. Phosphoenolpyruvate + Shikimate 3-phosphate <=> Orthophosphate + 5-O-(1-Carboxyvinyl)-3-phosphoshikimate (R03460, EC 2.5.1.19). Catalysed by 3-phosphoshikimate 1-carboxyvinyltransferase: aroA (LRQ07_06720).
* Glycerone phosphate <=> D-Glyceraldehyde 3-phosphate. D-Glyceraldehyde 3-phosphate <=> Glycerone phosphate (R01015, EC 5.3.1.1). Catalysed by triosephosphate isomerase (TIM): tpiA (LRQ07_10290).
* Phosphoenolpyruvate => Pyruvate. ATP + Pyruvate <=> ADP + Phosphoenolpyruvate (R00200, EC 2.7.1.40). Catalysed by pyruvate kinase: pyk (LRQ07_08770).
* L-Methionine => S-Adenosyl-L-methionine. Orthophosphate + Diphosphate + S-Adenosyl-L-methionine <=> ATP + L-Methionine + H2O (R00177, EC 2.5.1.6). Catalysed by S-adenosylmethionine synthetase: metK (LRQ07_08855).
* Indoleglycerol phosphate => L-Tryptophan. L-Serine + Indoleglycerol phosphate <=> L-Tryptophan + D-Glyceraldehyde 3-phosphate + H2O (R02722, EC 4.2.1.20). Catalysed by tryptophan synthase alpha chain: trpA (LRQ07_08790).
* L-Arginine => L-Ornithine + Urea. L-Arginine + H2O <=> L-Ornithine + Urea (R00551, EC 3.5.3.1). Catalysed by arginase: LRQ07_06870, LRQ07_08705.
* D-Fructose 6-phosphate + D-Glyceraldehyde 3-phosphate <=> D-Erythrose 4-phosphate + D-Xylulose 5-phosphate (R01067, EC 2.2.1.1). Catalysed by transketolase: tkt (LRQ07_09690).
* Sedoheptulose 7-phosphate + D-Glyceraldehyde 3-phosphate <=> D-Ribose 5-phosphate + D-Xylulose 5-phosphate (R01641, EC 2.2.1.1). Catalysed by transketolase: tkt.
* (R)-2-Methylmalate => 2-Methylmaleate. (R)-2-Methylmalate <=> 2-Methylmaleate + H2O (R03896, EC 4.2.1.35). Catalysed by 3-isopropylmalate/(R)-2-methylmalate dehydratase small subunit: leuD (LRQ07_07955).
* 2-Methylmaleate => D-erythro-3-Methylmalate. 2-Methylmaleate + H2O <=> D-erythro-3-Methylmalate (R03898, EC 4.2.1.35). Catalysed by 3-isopropylmalate/(R)-2-methylmalate dehydratase small subunit: leuD.
* Prephenate => Phenylpyruvate. Prephenate <=> Phenylpyruvate + H2O + CO2 (R01373, EC 4.2.1.51). Catalysed by prephenate dehydratase: pheA (LRQ07_15130).
* L-Arogenate => L-Phenylalanine. L-Arogenate <=> L-Phenylalanine + H2O + CO2 (R00691, EC 4.2.1.51). Catalysed by prephenate dehydratase: pheA.
* L-Serine => O-Acetyl-L-serine. L-Serine + Acetyl-CoA <=> O-Acetyl-L-serine + CoA (R00586, EC 2.3.1.30). Catalysed by serine O-acetyltransferase: cysE (LRQ07_07085).
* 5-Phospho-alpha-D-ribose 1-diphosphate => 1-(5-Phospho-D-ribosyl)-ATP. 1-(5-Phospho-D-ribosyl)-ATP + Diphosphate <=> ATP + 5-Phospho-alpha-D-ribose 1-diphosphate (R01071, EC 2.4.2.17). Catalysed by ATP phosphoribosyltransferase: hisG (LRQ07_08825).
* 1-(5-Phospho-D-ribosyl)-ATP => Phosphoribosyl-AMP. 1-(5-Phospho-D-ribosyl)-ATP + H2O <=> Phosphoribosyl-AMP + Diphosphate (R04035, EC 3.6.1.31). Catalysed by phosphoribosyl-ATP pyrophosphohydrolase: LRQ07_08830.
* Phosphoribosyl-AMP => 5-(5-Phospho-D-ribosylaminoformimino)-1-(5-phosphoribosyl)-imidazole-4-carboxamide. Phosphoribosyl-AMP + H2O <=> 5-(5-Phospho-D-ribosylaminoformimino)-1-(5-phosphoribosyl)-imidazole-4-carboxamide (R04037, EC 3.5.4.19). Catalysed by phosphoribosyl-AMP cyclohydrolase: hisI (LRQ07_08815).
* N-(5'-Phospho-D-1'-ribulosylformimino)-5-amino-1-(5''-phospho-D-ribosyl)-4-imidazolecarboxamide => D-erythro-1-(Imidazol-4-yl)glycerol 3-phosphate. N-(5'-Phospho-D-1'-ribulosylformimino)-5-amino-1-(5''-phospho-D-ribosyl)-4-imidazolecarboxamide + L-Glutamine <=> D-erythro-1-(Imidazol-4-yl)glycerol 3-phosphate + 1-(5'-Phosphoribosyl)-5-amino-4-imidazolecarboxamide + L-Glutamate (R04558, EC 4.3.2.10). Catalysed by imidazole glycerol-phosphate synthase subunit HisH: hisH (LRQ07_06460), hisH (LRQ07_11635).
* 3-Methyl-2-oxobutanoic acid => alpha-Isopropylmalate. alpha-Isopropylmalate + CoA <=> Acetyl-CoA + 3-Methyl-2-oxobutanoic acid + H2O (R01213, EC 2.3.3.13). Catalysed by 2-isopropylmalate synthase: leuA (LRQ07_09790).
* alpha-Isopropylmalate => (2R,3S)-3-Isopropylmalate. (2R,3S)-3-Isopropylmalate <=> alpha-Isopropylmalate (R10170, EC 4.2.1.33). Catalysed by 3-isopropylmalate/(R)-2-methylmalate dehydratase small subunit: leuD.
* L-Glutamate => L-Glutamine. ATP + L-Glutamate + Ammonia <=> ADP + Orthophosphate + L-Glutamine (R00253, EC 6.3.1.2). Catalysed by glutamine synthetase: glnA (LRQ07_09380), glnA (LRQ07_09400).
* L-Glutamine => L-Glutamate. 2 L-Glutamate + NADP+ <=> L-Glutamine + 2-Oxoglutarate + NADPH + H+ (R00114, EC 1.4.1.13). Catalysed by glutamate synthase (NADPH) large chain: gltB (LRQ07_08780).
* L-Serine => Pyruvate. L-Serine <=> Pyruvate + Ammonia (R00220, EC 4.3.1.19). Catalysed by threonine dehydratase: ilvA.
* 2-Oxoglutarate <=> L-Glutamate. L-Alanine + 2-Oxoglutarate <=> Pyruvate + L-Glutamate (R00258, EC 2.6.1.2). Catalysed by alanine-synthesizing transaminase: LRQ07_06665.
* (S)-1-Pyrroline-5-carboxylate => L-Proline. L-Proline + NAD+ <=> (S)-1-Pyrroline-5-carboxylate + NADH + H+ (R01248, EC 1.5.1.2). Catalysed by pyrroline-5-carboxylate reductase: proC.
* L-Histidinol => L-Histidine. L-Histidinol + 2 NAD+ + H2O <=> L-Histidine + 2 NADH + 2 H+ (R01158, EC 1.1.1.23). Catalysed by histidinol dehydrogenase: hisD (LRQ07_10500).

Name of this pathway: Biosynthesis of amino acids - Microbacterium sp. J1-1
KEGG pathway micj01230
Class: Pathway map

Modules complete in this genome
* Cysteine biosynthesis, serine => cysteine (M00021)
* Shikimate pathway, phosphoenolpyruvate + erythrose-4P => chorismate (M00022)
* Histidine biosynthesis, PRPP => histidine (M00026)
* Pentose phosphate pathway, non-oxidative phase, fructose-6P => ribose-5P (M00007)
* Lysine biosynthesis, succinyl-DAP pathway, aspartate => lysine (M00016)
* Isoleucine biosynthesis, threonine => 2-oxobutanoate => isoleucine (M00570)
* Leucine biosynthesis, 2-oxoisovalerate => 2-oxoisocaproate (M00432)
* Arginine biosynthesis, ornithine => arginine (M00844)
